AGORA2 Escherichia coli MS 107 1: Fatty acid synthesis
Organism: Escherichia coli MS 107 1
133 reactions and 14 genes.

reaction | equation | compartment | EC | gene rule | PMID
EAR10M11x: 10-methyl-trans-undec-2-enoyl-ACPNAD+ oxidoreductase (A-specific) | 10-methyl-trans-undec-2-enoyl-ACP + H+ + NADH => 10-methyl-undecanoyl-ACP + NAD+ | cytosol | 1.3.1.9 | HMPREF9345_RS04995 | -
3OAS10M11: 10-methyl-undecanoyl-ACPmalonyl-[acyl-carrier-protein] C-acyltransferase (decarboxylating) | 10-methyl-undecanoyl-ACP + H+ + Malonyl-[acyl-carrier protein] => 12-methyl-3-oxo-tridecanoyl-ACP + acyl carrier protein + CO2 | cytosol | 2.3.1.41 | HMPREF9345_RS14690 and HMPREF9345_RS14710 | -
3OAR12M13: 12-methyl-3-oxo-tridecanoyl-ACPNADP+ oxidoreductase | 12-methyl-3-oxo-tridecanoyl-ACP + H+ + NADPH <=> 12-methyl-3-hydroxy-tridecanoyl-ACP + NADP+ | cytosol | 1.1.1.100 | HMPREF9345_RS14700 or HMPREF9345_RS16050 | -
FAS140ACPrev: Fatty-acyl-ACP synthase (n-C14:0ACP), reversed | acyl carrier protein + CO2 + H2O + Myristoyl-ACP (n-C14:0ACP) + 2 NADP+ => Dodecanoyl-ACP (n-C12:0ACP) + 3 H+ + Malonyl-[acyl-carrier protein] + 2 NADPH | cytosol | - | - | -
3OAS140: 3-oxoacyl-[acyl-carrier-protein] synthase (n-C14:0) | Dodecanoyl-ACP (n-C12:0ACP) + H+ + Malonyl-[acyl-carrier protein] => 3-Oxotetradecanoyl-[acyl-carrier protein] + acyl carrier protein + CO2 | cytosol | 2.3.1.41 | (HMPREF9345_RS14710 and HMPREF9345_RS14690) or HMPREF9345_RS09000 | -
3OAR140: 3-oxoacyl-[acyl-carrier-protein] reductase (n-C14:0) | 3-Oxotetradecanoyl-[acyl-carrier protein] + H+ + NADPH <=> (R)-3-Hydroxytetradecanoyl-[acyl-carrier protein] + NADP+ | cytosol | 1.1.1.100 | HMPREF9345_RS16050 or HMPREF9345_RS14700 | -
3HAD140: 3-hydroxyacyl-[acyl-carrier-protein] dehydratase (n-C14:0) | (R)-3-Hydroxytetradecanoyl-[acyl-carrier protein] => H2O + trans-Tetradec-2-enoyl-[acyl-carrier protein] | cytosol | 4.2.1.59 | - | -
EAR140x: enoyl-[acyl-carrier-protein] reductase (NADH) (n-C14:0) | H+ + NADH + trans-Tetradec-2-enoyl-[acyl-carrier protein] => Myristoyl-ACP (n-C14:0ACP) + NAD+ | cytosol | 1.3.1.9 | HMPREF9345_RS04995 | -
3OAS160: 3-oxoacyl-[acyl-carrier-protein] synthase (n-C16:0) | H+ + Malonyl-[acyl-carrier protein] + Myristoyl-ACP (n-C14:0ACP) => 3-Oxohexadecanoyl-[acyl-carrier protein] + acyl carrier protein + CO2 | cytosol | 2.3.1.41 | (HMPREF9345_RS14690 and HMPREF9345_RS14710) or HMPREF9345_RS09000 | -
3OAR160: 3-oxoacyl-[acyl-carrier-protein] reductase (n-C16:0) | 3-Oxohexadecanoyl-[acyl-carrier protein] + H+ + NADPH <=> R-3-hydroxypalmitoyl-[acyl-carrier protein] + NADP+ | cytosol | 1.1.1.100 | HMPREF9345_RS14700 or HMPREF9345_RS16050 | -
3HAD160: 3-hydroxyacyl-[acyl-carrier-protein] dehydratase (n-C16:0) | R-3-hydroxypalmitoyl-[acyl-carrier protein] => H2O + trans-Hexadec-2-enoyl-[acyl-carrier protein] | cytosol | 4.2.1.59 | - | -
EAR160x: enoyl-[acyl-carrier-protein] reductase (NADH) (n-C16:0) | H+ + NADH + trans-Hexadec-2-enoyl-[acyl-carrier protein] => NAD+ + Palmitoyl-ACP (n-C16:0ACP) | cytosol | 1.3.1.9 | HMPREF9345_RS04995 | -
3OAS180: 3-oxoacyl-[acyl-carrier-protein] synthase (n-C18:0) | H+ + Malonyl-[acyl-carrier protein] + Palmitoyl-ACP (n-C16:0ACP) => 3-Oxooctadecanoyl-[acyl-carrier protein] + acyl carrier protein + CO2 | cytosol | 2.3.1.41 | HMPREF9345_RS14710 and HMPREF9345_RS14690 | -
3OAR180: 3-oxoacyl-[acyl-carrier-protein] reductase (n-C18:0) | 3-Oxooctadecanoyl-[acyl-carrier protein] + H+ + NADPH <=> (R)-3-Hydroxyoctadecanoyl-[acyl-carrier protein] + NADP+ | cytosol | 1.1.1.100 | HMPREF9345_RS16050 or HMPREF9345_RS14700 | -
3HAD180: 3-hydroxyacyl-[acyl-carrier-protein] dehydratase (n-C18:0) | (R)-3-Hydroxyoctadecanoyl-[acyl-carrier protein] => H2O + trans-octadec-2-enoyl-[acyl-carrier protein] | cytosol | 4.2.1.59 | - | -
EAR180x: enoyl-[acyl-carrier-protein] reductase (NADH) (n-C18:0) | H+ + NADH + trans-octadec-2-enoyl-[acyl-carrier protein] => NAD+ + Octadecanoyl-ACP (n-C18:0ACP) | cytosol | 1.3.1.9 | HMPREF9345_RS04995 | -
3OAS100: 3-oxoacyl-[acyl-carrier-protein] synthase (n-C10:0) | H+ + Malonyl-[acyl-carrier protein] + Octanoyl-ACP (n-C8:0ACP) => 3-Oxodecanoyl-[acyl-carrier protein] + acyl carrier protein + CO2 | cytosol | 2.3.1.41 | (HMPREF9345_RS14710 and HMPREF9345_RS14690) or HMPREF9345_RS09000 | -
3OAR100: 3-oxoacyl-[acyl-carrier-protein] reductase (n-C10:0) | 3-Oxodecanoyl-[acyl-carrier protein] + H+ + NADPH <=> (R)-3-Hydroxydecanoyl-[acyl-carrier protein] + NADP+ | cytosol | 1.1.1.100 | HMPREF9345_RS16050 or HMPREF9345_RS14700 | -
3HAD100: 3-hydroxyacyl-[acyl-carrier-protein] dehydratase (n-C10:0) | (R)-3-Hydroxydecanoyl-[acyl-carrier protein] => H2O + trans-Dec-2-enoyl-[acyl-carrier protein] | cytosol | 4.2.1.59 | - | -
EAR100x: enoyl-[acyl-carrier-protein] reductase (NADH) (n-C10:0) | H+ + NADH + trans-Dec-2-enoyl-[acyl-carrier protein] => Decanoyl-ACP (n-C10:0ACP) + NAD+ | cytosol | 1.3.1.9 | HMPREF9345_RS04995 | -
3OAS120: 3-oxoacyl-[acyl-carrier-protein] synthase (n-C12:0) | Decanoyl-ACP (n-C10:0ACP) + H+ + Malonyl-[acyl-carrier protein] => 3-Oxododecanoyl-[acyl-carrier protein] + acyl carrier protein + CO2 | cytosol | 2.3.1.41 | (HMPREF9345_RS14690 and HMPREF9345_RS14710) or HMPREF9345_RS09000 | -
3OAR120: 3-oxoacyl-[acyl-carrier-protein] reductase (n-C12:0) | 3-Oxododecanoyl-[acyl-carrier protein] + H+ + NADPH <=> (R)-3-Hydroxydodecanoyl-[acyl-carrier protein] + NADP+ | cytosol | 1.1.1.100 | HMPREF9345_RS14700 or HMPREF9345_RS16050 | -
3HAD120: 3-hydroxyacyl-[acyl-carrier-protein] dehydratase (n-C12:0) | (R)-3-Hydroxydodecanoyl-[acyl-carrier protein] => H2O + trans-Dodec-2-enoyl-[acyl-carrier protein] | cytosol | 4.2.1.59 | - | -
EAR120x: enoyl-[acyl-carrier-protein] reductase (NADH) (n-C12:0) | H+ + NADH + trans-Dodec-2-enoyl-[acyl-carrier protein] => Dodecanoyl-ACP (n-C12:0ACP) + NAD+ | cytosol | 1.3.1.9 | HMPREF9345_RS04995 | -
3OAS10M12: 10-methyl-dodecanoyl-ACPmalonyl-[acyl-carrier-protein] C-acyltransferase (decarboxylating) | 10-methyl-dodecanoyl-ACP + H+ + Malonyl-[acyl-carrier protein] => 12-methyl-3-oxo-tetra-decanoyl-ACP + acyl carrier protein + CO2 | cytosol | 2.3.1.41 | HMPREF9345_RS14710 and HMPREF9345_RS14690 | -
3OAR12M14: 12-methyl-3-oxo-tetra-decanoyl-ACPNADP+ oxidoreductase | 12-methyl-3-oxo-tetra-decanoyl-ACP + H+ + NADPH <=> 12-methyl-3-hydroxy-tetra-decanoyl-ACP + NADP+ | cytosol | 1.1.1.100 | HMPREF9345_RS14700 or HMPREF9345_RS16050 | -
3HAD12M14: 12-methyl-3-hydroxy-tetra-decanoyl-ACP hydro-lyase | 12-methyl-3-hydroxy-tetra-decanoyl-ACP => 12-methyl-trans-tetra-dec-2-enoyl-ACP + H2O | cytosol | 4.2.1.59 | - | -
EAR12M14x: 12-methyl-trans-tetra-dec-2-enoyl-ACPNAD+ oxidoreductase (A-specific) | 12-methyl-trans-tetra-dec-2-enoyl-ACP + H+ + NADH => 12-methyl-tetra-decanoyl-ACP + NAD+ | cytosol | 1.3.1.9 | HMPREF9345_RS04995 | -
3OAS12M14: 12-methyl-tetra-decanoyl-ACPmalonyl-[acyl-carrier-protein] C-acyltransferase (decarboxylating) | 12-methyl-tetra-decanoyl-ACP + H+ + Malonyl-[acyl-carrier protein] => 14-methyl-3-oxo-hexa-decanoyl-ACP + acyl carrier protein + CO2 | cytosol | 2.3.1.41 | HMPREF9345_RS14710 and HMPREF9345_RS14690 | -
3OAR14M16: 14-methyl-3-oxo-hexa-decanoyl-ACPNADP+ oxidoreductase | 14-methyl-3-oxo-hexa-decanoyl-ACP + H+ + NADPH <=> 14-methyl-3-hydroxy-hexa-decanoyl-ACP + NADP+ | cytosol | 1.1.1.100 | HMPREF9345_RS14700 or HMPREF9345_RS16050 | -
3HAD14M16: 14-methyl-3-hydroxy-hexa-decanoyl-ACP hydro-lyase | 14-methyl-3-hydroxy-hexa-decanoyl-ACP => 14-methyl-trans-hexa-dec-2-enoyl-ACP + H2O | cytosol | 4.2.1.59 | - | -
EAR14M16x: 14-methyl-trans-hexa-dec-2-enoyl-ACPNAD+ oxidoreductase (A-specific) | 14-methyl-trans-hexa-dec-2-enoyl-ACP + H+ + NADH => 14-methyl-hexa-decanoyl-ACP + NAD+ | cytosol | 1.3.1.9 | HMPREF9345_RS04995 | -
3OAS11M12: 11-methyl-dodecanoyl-ACPmalonyl-[acyl-carrier-protein] C-acyltransferase (decarboxylating) | 11-methyl-dodecanoyl-ACP + H+ + Malonyl-[acyl-carrier protein] => 13-methyl-3-oxo-tetra-decanoyl-ACP + acyl carrier protein + CO2 | cytosol | 2.3.1.41 | HMPREF9345_RS14710 and HMPREF9345_RS14690 | -
3OAR13M14: 13-methyl-3-oxo-tetra-decanoyl-ACPNADP+ oxidoreductase | 13-methyl-3-oxo-tetra-decanoyl-ACP + H+ + NADPH <=> 13-methyl-3-hydroxy-tetra-decanoyl-ACP + NADP+ | cytosol | 1.1.1.100 | HMPREF9345_RS16050 or HMPREF9345_RS14700 | -
3HAD13M14: 13-methyl-3-hydroxy-tetra-decanoyl-ACP hydro-lyase | 13-methyl-3-hydroxy-tetra-decanoyl-ACP => 13-methyl-trans-tetra-dec-2-enoyl-ACP + H2O | cytosol | 4.2.1.59 | - | -
EAR13M14x: 13-methyl-trans-tetra-dec-2-enoyl-ACPNAD+ oxidoreductase (A-specific) | 13-methyl-trans-tetra-dec-2-enoyl-ACP + H+ + NADH => 13-methyl-tetra-decanoyl-ACP + NAD+ | cytosol | 1.3.1.9 | HMPREF9345_RS04995 | -
3OAS13M14: 13-methyl-tetra-decanoyl-ACPmalonyl-[acyl-carrier-protein] C-acyltransferase (decarboxylating) | 13-methyl-tetra-decanoyl-ACP + H+ + Malonyl-[acyl-carrier protein] => 15-methyl-3-oxo-hexa-decanoyl-ACP + acyl carrier protein + CO2 | cytosol | 2.3.1.41 | HMPREF9345_RS14690 and HMPREF9345_RS14710 | -
3OAR15M16: 15-methyl-3-oxo-hexa-decanoyl-ACPNADP+ oxidoreductase | 15-methyl-3-oxo-hexa-decanoyl-ACP + H+ + NADPH <=> 15-methyl-3-hydroxy-hexa-decanoyl-ACP + NADP+ | cytosol | 1.1.1.100 | HMPREF9345_RS16050 or HMPREF9345_RS14700 | -
3HAD15M16: 15-methyl-3-hydroxy-hexa-decanoyl-ACP hydro-lyase | 15-methyl-3-hydroxy-hexa-decanoyl-ACP => 15-methyl-trans-hexa-dec-2-enoyl-ACP + H2O | cytosol | 4.2.1.59 | - | -
EAR15M16x: 15-methyl-trans-hexa-dec-2-enoyl-ACPNAD+ oxidoreductase (A-specific) | 15-methyl-trans-hexa-dec-2-enoyl-ACP + H+ + NADH => 15-methyl-hexa-decanoyl-ACP + NAD+ | cytosol | 1.3.1.9 | HMPREF9345_RS04995 | -
3OAS12M13: 12-methyl-tridecanoyl-ACPmalonyl-[acyl-carrier-protein] C-acyltransferase (decarboxylating) | 12-methyl-tridecanoyl-ACP + H+ + Malonyl-[acyl-carrier protein] => 14-methyl-3-oxo-pentadecanoyl-ACP + acyl carrier protein + CO2 | cytosol | 2.3.1.41 | HMPREF9345_RS14690 and HMPREF9345_RS14710 | -
3OAR14M15: 14-methyl-3-oxo-pentadecanoyl-ACPNADP+ oxidoreductase | 14-methyl-3-oxo-pentadecanoyl-ACP + H+ + NADPH <=> 14-methyl-3-hydroxy-pentadecanoyl-ACP + NADP+ | cytosol | 1.1.1.100 | HMPREF9345_RS16050 or HMPREF9345_RS14700 | -
3OAS2M3: 2-methylpropionyl-ACPmalonyl-[acyl-carrier-protein] C-acyltransferase (decarboxylating) | 2-methylpropionyl-ACP,isobutyryl-ACP + H+ + Malonyl-[acyl-carrier protein] => 4-methyl-3-oxo-pentanoyl-ACP + acyl carrier protein + CO2 | cytosol | 2.3.1.41 | HMPREF9345_RS14710 and HMPREF9345_RS14690 | -
3OAR4M5: 4-methyl-3-oxo-pentanoyl-ACPNADP+ oxidoreductase | 4-methyl-3-oxo-pentanoyl-ACP + H+ + NADPH <=> 4-methyl-3-hydroxy-pentanoyl-ACP + NADP+ | cytosol | 1.1.1.100 | HMPREF9345_RS16050 or HMPREF9345_RS14700 | -
3OAS3M4: 3-methylbutanoyl-ACPmalonyl-[acyl-carrier-protein] C-acyltransferase (decarboxylating) | 3-methylbutanoyl-ACP,isovaleryl-ACP + H+ + Malonyl-[acyl-carrier protein] => 5-methyl-3-oxo-hexanoyl-ACP + acyl carrier protein + CO2 | cytosol | 2.3.1.41 | HMPREF9345_RS14710 and HMPREF9345_RS14690 | -
3OAR5M6: 5-methyl-3-oxo-hexanoyl-ACPNADP+ oxidoreductase | 5-methyl-3-oxo-hexanoyl-ACP + H+ + NADPH <=> 5-methyl-3-hydroxy-hexanoyl-ACP + NADP+ | cytosol | 1.1.1.100 | HMPREF9345_RS16050 or HMPREF9345_RS14700 | -
3HAD5M6: 5-methyl-3-hydroxy-hexanoyl-ACP hydro-lyase | 5-methyl-3-hydroxy-hexanoyl-ACP => 5-methyl-trans-hex-2-enoyl-ACP + H2O | cytosol | 4.2.1.59 | - | -
EAR5M6x: 5-methyl-trans-hex-2-enoyl-ACPNAD+ oxidoreductase (A-specific) | 5-methyl-trans-hex-2-enoyl-ACP + H+ + NADH => 5-methyl-hexanoyl-ACP + NAD+ | cytosol | 1.3.1.9 | HMPREF9345_RS04995 | -
3OAS5M6: 5-methyl-hexanoyl-ACPmalonyl-[acyl-carrier-protein] C-acyltransferase (decarboxylating) | 5-methyl-hexanoyl-ACP + H+ + Malonyl-[acyl-carrier protein] => 7-methyl-3-oxo-octanoyl-ACP + acyl carrier protein + CO2 | cytosol | 2.3.1.41 | HMPREF9345_RS14690 and HMPREF9345_RS14710 | -
3OAR7M8: 7-methyl-3-oxo-octanoyl-ACPNADP+ oxidoreductase | 7-methyl-3-oxo-octanoyl-ACP + H+ + NADPH <=> 7-methyl-3-hydroxy-octanoyl-ACP + NADP+ | cytosol | 1.1.1.100 | HMPREF9345_RS14700 or HMPREF9345_RS16050 | -
3HAD7M8: 7-methyl-3-hydroxy-octanoyl-ACP hydro-lyase | 7-methyl-3-hydroxy-octanoyl-ACP => 7-methyl-trans-oct-2-enoyl-ACP + H2O | cytosol | 4.2.1.59 | - | -
EAR7M8x: 7-methyl-trans-oct-2-enoyl-ACPNAD+ oxidoreductase (A-specific) | 7-methyl-trans-oct-2-enoyl-ACP + H+ + NADH => 7-methyl-octanoyl-ACP + NAD+ | cytosol | 1.3.1.9 | HMPREF9345_RS04995 | -
3OAS7M8: 7-methyl-octanoyl-ACPmalonyl-[acyl-carrier-protein] C-acyltransferase (decarboxylating) | 7-methyl-octanoyl-ACP + H+ + Malonyl-[acyl-carrier protein] => 9-methyl-3-oxo-decanoyl-ACP + acyl carrier protein + CO2 | cytosol | 2.3.1.41 | HMPREF9345_RS14710 and HMPREF9345_RS14690 | -
3OAR9M10: 9-methyl-3-oxo-decanoyl-ACPNADP+ oxidoreductase | 9-methyl-3-oxo-decanoyl-ACP + H+ + NADPH <=> 9-methyl-3-hydroxy-decanoyl-ACP + NADP+ | cytosol | 1.1.1.100 | HMPREF9345_RS14700 or HMPREF9345_RS16050 | -
3HAD9M10: 9-methyl-3-hydroxy-decanoyl-ACP hydro-lyase | 9-methyl-3-hydroxy-decanoyl-ACP => 9-methyl-trans-dec-2-enoyl-ACP + H2O | cytosol | 4.2.1.59 | - | -
EAR9M10x: 9-methyl-trans-dec-2-enoyl-ACPNAD+ oxidoreductase (A-specific) | 9-methyl-trans-dec-2-enoyl-ACP + H+ + NADH => 9-methyl-decanoyl-ACP + NAD+ | cytosol | 1.3.1.9 | HMPREF9345_RS04995 | -
3OAS9M10: 9-methyl-decanoyl-ACPmalonyl-[acyl-carrier-protein] C-acyltransferase (decarboxylating) | 9-methyl-decanoyl-ACP + H+ + Malonyl-[acyl-carrier protein] => 11-methyl-3-oxo-dodecanoyl-ACP + acyl carrier protein + CO2 | cytosol | 2.3.1.41 | HMPREF9345_RS14690 and HMPREF9345_RS14710 | -
3OAR11M12: 11-methyl-3-oxo-dodecanoyl-ACPNADP+ oxidoreductase | 11-methyl-3-oxo-dodecanoyl-ACP + H+ + NADPH <=> 11-methyl-3-hydroxy-dodecanoyl-ACP + NADP+ | cytosol | 1.1.1.100 | HMPREF9345_RS14700 or HMPREF9345_RS16050 | -
3HAD11M12: 11-methyl-3-hydroxy-dodecanoyl-ACP hydro-lyase | 11-methyl-3-hydroxy-dodecanoyl-ACP => 11-methyl-trans-dodec-2-enoyl-ACP + H2O | cytosol | 4.2.1.59 | - | -
EAR11M12x: 11-methyl-trans-dodec-2-enoyl-ACPNAD+ oxidoreductase (A-specific) | 11-methyl-trans-dodec-2-enoyl-ACP + H+ + NADH => 11-methyl-dodecanoyl-ACP + NAD+ | cytosol | 1.3.1.9 | HMPREF9345_RS04995 | -
3OAS4M3O6: 4-methyl-3-oxo-hexanoyl-ACPmalonyl-[acyl-carrier-protein] C-acyltransferase (decarboxylating) | 2-methylbutanoyl-ACP,2-methylbutyryl-ACP + H+ + Malonyl-[acyl-carrier protein] => 4-methyl-3-oxo-hexanoyl-ACP + acyl carrier protein + CO2 | cytosol | 2.3.1.41 | HMPREF9345_RS14690 and HMPREF9345_RS14710 | -
3OAR4M6: 4-methyl-3-oxo-hexanoyl-ACPNADP+ oxidoreductase | 4-methyl-3-oxo-hexanoyl-ACP + H+ + NADPH <=> 4-methyl-3-hydroxy-hexanoyl-ACP + NADP+ | cytosol | 1.1.1.100 | HMPREF9345_RS16050 or HMPREF9345_RS14700 | -
3HAD4M6: 4-methyl-3-hydroxy-hexanoyl-ACP hydro-lyase | 4-methyl-3-hydroxy-hexanoyl-ACP => 4-methyl-trans-hex-2-enoyl-ACP + H2O | cytosol | 4.2.1.59 | - | -
EAR4M6x: 4-methyl-trans-hex-2-enoyl-ACPNAD+ oxidoreductase (A-specific) | 4-methyl-trans-hex-2-enoyl-ACP + H+ + NADH => 4-methyl-hexanoyl-ACP + NAD+ | cytosol | 1.3.1.9 | HMPREF9345_RS04995 | -
3OAS4M6: 4-methyl-hexanoyl-ACPmalonyl-[acyl-carrier-protein] C-acyltransferase (decarboxylating) | 4-methyl-hexanoyl-ACP + H+ + Malonyl-[acyl-carrier protein] => 6-methyl-3-oxo-octanoyl-ACP + acyl carrier protein + CO2 | cytosol | 2.3.1.41 | HMPREF9345_RS14690 and HMPREF9345_RS14710 | -
3OAR6M8: 6-methyl-3-oxo-octanoyl-ACPNADP+ oxidoreductase | 6-methyl-3-oxo-octanoyl-ACP + H+ + NADPH <=> 6-methyl-3-hydroxy-octanoyl-ACP + NADP+ | cytosol | 1.1.1.100 | HMPREF9345_RS16050 or HMPREF9345_RS14700 | -
3HAD6M8: 6-methyl-3-hydroxy-octanoyl-ACP hydro-lyase | 6-methyl-3-hydroxy-octanoyl-ACP => 6-methyl-trans-oct-2-enoyl-ACP + H2O | cytosol | 4.2.1.59 | - | -
EAR6M8x: 6-methyl-trans-oct-2-enoyl-ACPNAD+ oxidoreductase (A-specific) | 6-methyl-trans-oct-2-enoyl-ACP + H+ + NADH => 6-methyl-octanoyl-ACP + NAD+ | cytosol | 1.3.1.9 | HMPREF9345_RS04995 | -
3OAS6M8: 6-methyl-octanoyl-ACPmalonyl-[acyl-carrier-protein] C-acyltransferase (decarboxylating) | 6-methyl-octanoyl-ACP + H+ + Malonyl-[acyl-carrier protein] => 8-methyl-3-oxo-decanoyl-ACP + acyl carrier protein + CO2 | cytosol | 2.3.1.41 | HMPREF9345_RS14690 and HMPREF9345_RS14710 | -
3OAR8M10: 8-methyl-3-oxo-decanoyl-ACPNADP+ oxidoreductase | 8-methyl-3-oxo-decanoyl-ACP + H+ + NADPH <=> 8-methyl-3-hydroxy-decanoyl-ACP + NADP+ | cytosol | 1.1.1.100 | HMPREF9345_RS16050 or HMPREF9345_RS14700 | -
3HAD8M10: 8-methyl-3-hydroxy-decanoyl-ACP hydro-lyase | 8-methyl-3-hydroxy-decanoyl-ACP => 8-methyl-trans-dec-2-enoyl-ACP + H2O | cytosol | 4.2.1.59 | - | -
EAR8M10x: 8-methyl-trans-dec-2-enoyl-ACPNAD+ oxidoreductase (A-specific) | 8-methyl-trans-dec-2-enoyl-ACP + H+ + NADH => 8-methyl-decanoyl-ACP + NAD+ | cytosol | 1.3.1.9 | HMPREF9345_RS04995 | -
3OAS8M10: 8-methyl-decanoyl-ACPmalonyl-[acyl-carrier-protein] C-acyltransferase (decarboxylating) | 8-methyl-decanoyl-ACP + H+ + Malonyl-[acyl-carrier protein] => 10-methyl-3-oxo-dodecanoyl-ACP + acyl carrier protein + CO2 | cytosol | 2.3.1.41 | HMPREF9345_RS14690 and HMPREF9345_RS14710 | -
3OAR10M12: 10-methyl-3-oxo-dodecanoyl-ACPNADP+ oxidoreductase | 10-methyl-3-oxo-dodecanoyl-ACP + H+ + NADPH <=> 10-methyl-3-hydroxy-dodecanoyl-ACP + NADP+ | cytosol | 1.1.1.100 | HMPREF9345_RS16050 or HMPREF9345_RS14700 | -
3HAD10M12: 10-methyl-3-hydroxy-dodecanoyl-ACP hydro-lyase | 10-methyl-3-hydroxy-dodecanoyl-ACP => 10-methyl-trans-dodec-2-enoyl-ACP + H2O | cytosol | 4.2.1.59 | - | -
EAR10M12x: 10-methyl-trans-dodec-2-enoyl-ACPNAD+ oxidoreductase (A-specific) | 10-methyl-trans-dodec-2-enoyl-ACP + H+ + NADH => 10-methyl-dodecanoyl-ACP + NAD+ | cytosol | 1.3.1.9 | HMPREF9345_RS04995 | -
3OAS4M5: 4-methyl-pentanoyl-ACPmalonyl-[acyl-carrier-protein] C-acyltransferase (decarboxylating) | 4-methyl-pentanoyl-ACP + H+ + Malonyl-[acyl-carrier protein] => 6-methyl-3-oxo-heptanoyl-ACP + acyl carrier protein + CO2 | cytosol | 2.3.1.41 | HMPREF9345_RS14690 and HMPREF9345_RS14710 | -
3OAR6M7: 6-methyl-3-oxo-heptanoyl-ACPNADP+ oxidoreductase | 6-methyl-3-oxo-heptanoyl-ACP + H+ + NADPH <=> 6-methyl-3-hydroxy-heptanoyl-ACP + NADP+ | cytosol | 1.1.1.100 | HMPREF9345_RS16050 or HMPREF9345_RS14700 | -
3OAS60: 3-oxoacyl-[acyl-carrier-protein] synthase (n-C6:0) | Butyryl-ACP (n-C4:0ACP) + H+ + Malonyl-[acyl-carrier protein] => 3-Oxohexanoyl-[acyl-carrier protein] + acyl carrier protein + CO2 | cytosol | 2.3.1.41 | (HMPREF9345_RS14690 and HMPREF9345_RS14710) or HMPREF9345_RS09000 | -
3OAR60: 3-oxoacyl-[acyl-carrier-protein] reductase (n-C6:0) | 3-Oxohexanoyl-[acyl-carrier protein] + H+ + NADPH <=> (R)-3-Hydroxyhexanoyl-[acyl-carrier protein] + NADP+ | cytosol | 1.1.1.100 | HMPREF9345_RS16050 or HMPREF9345_RS14700 | -
3HAD60: 3-hydroxyacyl-[acyl-carrier-protein] dehydratase (n-C6:0) | (R)-3-Hydroxyhexanoyl-[acyl-carrier protein] => H2O + trans-Hex-2-enoyl-[acyl-carrier protein] | cytosol | 4.2.1.59 | - | -
EAR60x: enoyl-[acyl-carrier-protein] reductase (NADH) (n-C6:0) | H+ + NADH + trans-Hex-2-enoyl-[acyl-carrier protein] => Hexanoyl-ACP (n-C6:0ACP) + NAD+ | cytosol | 1.3.1.9 | HMPREF9345_RS04995 | -
3OAS80: 3-oxoacyl-[acyl-carrier-protein] synthase (n-C8:0) | H+ + Hexanoyl-ACP (n-C6:0ACP) + Malonyl-[acyl-carrier protein] => 3-Oxooctanoyl-[acyl-carrier protein] + acyl carrier protein + CO2 | cytosol | 2.3.1.41 | (HMPREF9345_RS14690 and HMPREF9345_RS14710) or HMPREF9345_RS09000 | -
3OAR80: 3-oxoacyl-[acyl-carrier-protein] reductase (n-C8:0) | 3-Oxooctanoyl-[acyl-carrier protein] + H+ + NADPH <=> (R)-3-Hydroxyoctanoyl-[acyl-carrier protein] + NADP+ | cytosol | 1.1.1.100 | HMPREF9345_RS16050 or HMPREF9345_RS14700 | -
3HAD80: 3-hydroxyacyl-[acyl-carrier-protein] dehydratase (n-C8:0) | (R)-3-Hydroxyoctanoyl-[acyl-carrier protein] => H2O + trans-Oct-2-enoyl-[acyl-carrier protein] | cytosol | 4.2.1.59 | - | -
EAR80x: enoyl-[acyl-carrier-protein] reductase (NADH) (n-C8:0) | H+ + NADH + trans-Oct-2-enoyl-[acyl-carrier protein] => NAD+ + Octanoyl-ACP (n-C8:0ACP) | cytosol | 1.3.1.9 | HMPREF9345_RS04995 | -
3OAS6M7: 6-methyl-heptanoyl-ACPmalonyl-[acyl-carrier-protein] C-acyltransferase (decarboxylating) | 6-methyl-heptanoyl-ACP + H+ + Malonyl-[acyl-carrier protein] => 8-methyl-3-oxo-nonanoyl-ACP + acyl carrier protein + CO2 | cytosol | 2.3.1.41 | HMPREF9345_RS14710 and HMPREF9345_RS14690 | -
3OAR8M9: 8-methyl-3-oxo-nonanoyl-ACPNADP+ oxidoreductase | 8-methyl-3-oxo-nonanoyl-ACP + H+ + NADPH <=> 8-methyl-3-hydroxy-nonanoyl-ACP + NADP+ | cytosol | 1.1.1.100 | HMPREF9345_RS16050 or HMPREF9345_RS14700 | -
3OAS8M9: 8-methyl-nonanoyl-ACPmalonyl-[acyl-carrier-protein] C-acyltransferase (decarboxylating) | 8-methyl-nonanoyl-ACP + H+ + Malonyl-[acyl-carrier protein] => 10-methyl-3-oxo-undecanoyl-ACP + acyl carrier protein + CO2 | cytosol | 2.3.1.41 | HMPREF9345_RS14690 and HMPREF9345_RS14710 | -
3OAR10M11: 10-methyl-3-oxo-undecanoyl-ACPNADP+ oxidoreductase | 10-methyl-3-oxo-undecanoyl-ACP + H+ + NADPH <=> 10-methyl-3-hydroxy-undecanoyl-ACP + NADP+ | cytosol | 1.1.1.100 | HMPREF9345_RS14700 or HMPREF9345_RS16050 | -
KAS14: beta-ketoacyl-ACP synthase | Acetyl-ACP + H+ + Malonyl-[acyl-carrier protein] => acyl carrier protein + Acetoacetyl-ACP + CO2 | cytosol | 2.3.1.41 | (HMPREF9345_RS14690 and HMPREF9345_RS14710) or HMPREF9345_RS09000 | -
3OAR40: 3-oxoacyl-[acyl-carrier-protein] reductase (n-C4:0) | Acetoacetyl-ACP + H+ + NADPH <=> (3R)-3-Hydroxyacyl-[acyl-carrier protein] + NADP+ | cytosol | 1.1.1.100 | HMPREF9345_RS16050 or HMPREF9345_RS14700 | -
3HAD40: 3-hydroxyacyl-[acyl-carrier-protein] dehydratase (n-C4:0) | (3R)-3-Hydroxyacyl-[acyl-carrier protein] => But-2-enoyl-[acyl-carrier protein] + H2O | cytosol | 4.2.1.59 | - | -
EAR40x: enoyl-[acyl-carrier-protein] reductase (NADH) (n-C4:0) | But-2-enoyl-[acyl-carrier protein] + H+ + NADH => Butyryl-ACP (n-C4:0ACP) + NAD+ | cytosol | 1.3.1.9 | HMPREF9345_RS04995 | -
EAR12M13x: 12-methyl-trans-tridec-2-enoyl-ACPNAD+ oxidoreductase (A-specific) | 12-methyl-trans-tridec-2-enoyl-ACP + H+ + NADH => 12-methyl-tridecanoyl-ACP + NAD+ | cytosol | 1.3.1.9 | HMPREF9345_RS04995 | -
EAR14M15x: 14-methyl-trans-pentadec-2-enoyl-ACPNAD+ oxidoreductase (A-specific) | 14-methyl-trans-pentadec-2-enoyl-ACP + H+ + NADH => 14-methyl-pentadecanoyl-ACP + NAD+ | cytosol | 1.3.1.9 | HMPREF9345_RS04995 | -
EAR4M5x: 4-methyl-trans-pent-2-enoyl-ACPNAD+ oxidoreductase (A-specific) | 4-methyl-trans-pent-2-enoyl-ACP + H+ + NADH => 4-methyl-pentanoyl-ACP + NAD+ | cytosol | 1.3.1.9 | HMPREF9345_RS04995 | -
EAR6M7x: 6-methyl-trans-hept-2-enoyl-ACPNAD+ oxidoreductase (A-specific) | 6-methyl-trans-hept-2-enoyl-ACP + H+ + NADH => 6-methyl-heptanoyl-ACP + NAD+ | cytosol | 1.3.1.9 | HMPREF9345_RS04995 | -
EAR8M9x: 8-methyl-trans-non-2-enoyl-ACPNAD+ oxidoreductase (A-specific) | 8-methyl-trans-non-2-enoyl-ACP + H+ + NADH => 8-methyl-nonanoyl-ACP + NAD+ | cytosol | 1.3.1.9 | HMPREF9345_RS04995 | -
ECOAH12: 3-hydroxyacyl-CoA dehydratase (3-hydroxyisobutyryl-CoA) | 2-Methylprop-2-enoyl-CoA + H2O => (S)-3-Hydroxyisobutyryl-CoA | cytosol | 4.2.1.17 | HMPREF9345_RS06380 or HMPREF9345_RS11685 | -
ECOAH1R: 3-hydroxyacyl-CoA ((R)-3-hydroxybutanoyl-CoA) | (R)-3-hydroxybutanoyl-CoA(4-) <=> crotonoyl-CoA(4-) + H2O | cytosol | 4.2.1.55 | HMPREF9345_RS16040 | -
ECOAH1: 3-hydroxyacyl-CoA dehydratase (3-hydroxybutanoyl-CoA) | (S)-3-hydroxybutanoyl-CoA(4-) <=> crotonoyl-CoA(4-) + H2O | cytosol | 4.2.1.17 | HMPREF9345_RS06380 or HMPREF9345_RS11685 | -
ECOAH9: 2-Methylprop-2-enoyl-CoA (2-Methylbut-2-enoyl-CoA) | 2-methylcrotonoyl-CoA(4-) + H2O <=> (2S,3S)-3-hydroxy-2-methylbutanoyl-CoA(4-) | cytosol | 4.2.1.17 | HMPREF9345_RS11685 or HMPREF9345_RS06380 | -
HACD9: 3-hydroxyacyl-CoA dehydrogenase (2-Methylacetoacetyl-CoA) | (2S,3S)-3-hydroxy-2-methylbutanoyl-CoA(4-) + NAD+ <=> 2-methylacetoacetyl-CoA(4-) + H+ + NADH | cytosol | 1.1.1.35 | ((HMPREF9345_RS11685 or HMPREF9345_RS06380) and unknown gene) or (HMPREF9345_RS06380 or HMPREF9345_RS11685) | -
FACOAL140i: Fatty-Acid- Coenzyme A Ligase (Tetradecanoate) | ATP + CoA + tetradecanoate (n-C14:0) => AMP + Diphosphate + Tetradecanoyl-CoA (n-C14:0CoA) | cytosol | 6.2.1.3 | WP_001295492.1 or HMPREF9345_RS0123215 or HMPREF9345_RS20285 | -
FACOAL160i: C160 Fatty Acid Activation | ATP + CoA + Hexadecanoate (n-C16:0) => AMP + Palmitoyl-CoA (n-C16:0CoA) + Diphosphate | cytosol | 6.2.1.3 | WP_001295492.1 or HMPREF9345_RS20285 or HMPREF9345_RS0123215 | -
FACOAL161: Fatty-Acid- Coenzyme A Ligase (Hexadecenoate) | ATP + CoA + Hexadecenoate (n-C16:1) <=> AMP + Hexadecenoyl-CoA (n-C16:1CoA) + Diphosphate | cytosol | - | HMPREF9345_RS20285 or HMPREF9345_RS0123215 or WP_001295492.1 | -
FACOAL180i: C180 Fatty Acid Activation | ATP + CoA + octadecanoate (n-C18:0) => AMP + Diphosphate + Stearoyl-CoA (n-C18:0CoA) | cytosol | 6.2.1.3 | HMPREF9345_RS0123215 or HMPREF9345_RS20285 or WP_001295492.1 | -
FACOAL181i: C181 Fatty Acid Activation | ATP + CoA + octadecenoate (n-C18:1) => AMP + Octadecenoyl-CoA (n-C18:1CoA) + Diphosphate | cytosol | 6.2.1.3 | WP_001295492.1 or HMPREF9345_RS0123215 or HMPREF9345_RS20285 | -
FACOALAI15: fatty-acid--CoA ligase (ANTEISO15) | ATP + CoA + Fatty acid (Anteiso-C15:0) <=> fa4coa,Anteiso-C15:0 CoA Anteisopentadecanoyl-CoA + AMP + Diphosphate | cytosol | 6.2.1.3 | HMPREF9345_RS20285 or HMPREF9345_RS0123215 or WP_001295492.1 | -
FACOALAI17: fatty-acid--CoA ligase (ANTEISO17) | ATP + CoA + Fatty acid (Anteiso-C17:0) <=> fa12coa,Anteiso-C17:0 CoA Anteisoheptadecanoyl-CoA + AMP + Diphosphate | cytosol | 6.2.1.3 | WP_001295492.1 or HMPREF9345_RS20285 or HMPREF9345_RS0123215 | -
FACOALI14: fatty-acid--CoA ligase (ISO14) | ATP + CoA + Fatty acid (Iso-C14:0) <=> AMP + fa1coa,Iso-C14:0 CoA Isotetradecanoyl-CoA + Diphosphate | cytosol | 6.2.1.3 | HMPREF9345_RS0123215 or HMPREF9345_RS20285 or WP_001295492.1 | -
FACOALI15: fatty-acid--CoA ligase (ISO15) | ATP + CoA + Fatty acid (Iso-C15:0) <=> AMP + fa3coa,Iso-C15:0 CoA Isopentadecanoyl-CoA + Diphosphate | cytosol | 6.2.1.3 | HMPREF9345_RS20285 or HMPREF9345_RS0123215 or WP_001295492.1 | -
FACOALI16: fatty-acid--CoA ligase (ISO16) | ATP + CoA + Fatty acid (iso-C16:0) <=> AMP + fa6coa,Iso-C16:0 CoA Isohexadecanoyl-CoA + Diphosphate | cytosol | 6.2.1.3 | WP_001295492.1 or HMPREF9345_RS20285 or HMPREF9345_RS0123215 | -
FACOALI17: fatty-acid--CoA ligase (ISO17) | ATP + CoA + Fatty acid (Iso-C17:0) <=> AMP + fa11coa, Iso-C17:0 CoA Isoheptadecanoyl-CoA + Diphosphate | cytosol | 6.2.1.3 | WP_001295492.1 or HMPREF9345_RS20285 or HMPREF9345_RS0123215 | -
HACD1: 3-hydroxyacyl-CoA dehydrogenase (acetoacetyl-CoA) | Acetoacetyl-CoA + H+ + NADH <=> (S)-3-hydroxybutanoyl-CoA(4-) + NAD+ | cytosol | 1.1.1.35 | ((HMPREF9345_RS11685 or HMPREF9345_RS06380) and unknown gene) or (HMPREF9345_RS06380 or HMPREF9345_RS11685) | -
HACD2: 3-hydroxyacyl-CoA dehydrogenase (3-oxohexanoyl-CoA) | 3-Oxohexanoyl-CoA + H+ + NADH <=> (S)-3-Hydroxyhexanoyl-CoA + NAD+ | cytosol | 1.1.1.35 | (unknown gene and (HMPREF9345_RS06380 or HMPREF9345_RS11685)) or (HMPREF9345_RS11685 or HMPREF9345_RS06380) | -
HACD3: 3-hydroxyacyl-CoA dehydrogenase (3-oxooctanoyl-CoA) | 3-Oxooctanoyl-CoA + H+ + NADH <=> (S)-3-Hydroxyoctanoyl-CoA + NAD+ | cytosol | 1.1.1.35 | (unknown gene and (HMPREF9345_RS11685 or HMPREF9345_RS06380)) or (HMPREF9345_RS11685 or HMPREF9345_RS06380) | -
ECOAH3: 3-hydroxyacyl-CoA dehydratase (3-hydroxyoctanoyl-CoA) | (S)-3-Hydroxyoctanoyl-CoA <=> H2O + trans-Oct-2-enoyl-CoA | cytosol | 4.2.1.17 | HMPREF9345_RS11685 or HMPREF9345_RS06380 | -
HACD4: 3-hydroxyacyl-CoA dehydrogenase (3-oxodecanoyl-CoA) | 3-Oxodecanoyl-CoA + H+ + NADH <=> (S)-3-Hydroxydecanoyl-CoA + NAD+ | cytosol | 1.1.1.35 | (unknown gene and (HMPREF9345_RS06380 or HMPREF9345_RS11685)) or (HMPREF9345_RS06380 or HMPREF9345_RS11685) | -
ECOAH4: 3-hydroxyacyl-CoA dehydratase (3-hydroxydecanoyl-CoA) | (S)-3-Hydroxydecanoyl-CoA <=> trans-Dec-2-enoyl-CoA + H2O | cytosol | 4.2.1.17 | HMPREF9345_RS11685 or HMPREF9345_RS06380 | -
HACD5: 3-hydroxyacyl-CoA dehydrogenase (3-oxododecanoyl-CoA) | 3-Oxododecanoyl-CoA + H+ + NADH <=> (S)-3-Hydroxydodecanoyl-CoA + NAD+ | cytosol | 1.1.1.35 | ((HMPREF9345_RS06380 or HMPREF9345_RS11685) and unknown gene) or (HMPREF9345_RS11685 or HMPREF9345_RS06380) | -
ECOAH5: 3-hydroxyacyl-CoA dehydratase (3-hydroxydodecanoyl-CoA) | (S)-3-Hydroxydodecanoyl-CoA <=> trans-Dodec-2-enoyl-CoA + H2O | cytosol | 4.2.1.17 | HMPREF9345_RS11685 or HMPREF9345_RS06380 | -
HACD6: 3-hydroxyacyl-CoA dehydrogenase (3-oxotetradecanoyl-CoA) | 3-Oxotetradecanoyl-CoA + H+ + NADH <=> (S)-3-Hydroxytetradecanoyl-CoA + NAD+ | cytosol | 1.1.1.35 | ((HMPREF9345_RS11685 or HMPREF9345_RS06380) and unknown gene) or (HMPREF9345_RS11685 or HMPREF9345_RS06380) | -
ECOAH6: 3-hydroxyacyl-CoA dehydratase (3-hydroxytetradecanoyl-CoA) | (S)-3-Hydroxytetradecanoyl-CoA <=> H2O + trans-Tetradec-2-enoyl-CoA | cytosol | 4.2.1.17 | HMPREF9345_RS06380 or HMPREF9345_RS11685 | -
HACD7: 3-hydroxyacyl-CoA dehydrogenase (3-oxohexadecanoyl-CoA) | 3-oxopalmitoyl-CoA(4-) + H+ + NADH <=> (S)-3-Hydroxyhexadecanoyl-CoA + NAD+ | cytosol | 1.1.1.35 | ((HMPREF9345_RS11685 or HMPREF9345_RS06380) and unknown gene) or (HMPREF9345_RS11685 or HMPREF9345_RS06380) | -
ECOAH7: 3-hydroxyacyl-CoA dehydratase (3-hydroxyhexadecanoyl-CoA) | (S)-3-Hydroxyhexadecanoyl-CoA <=> H2O + trans-Hexadec-2-enoyl-CoA | cytosol | 4.2.1.17 | HMPREF9345_RS06380 or HMPREF9345_RS11685 | -
HADPCOADH3: 3-hydroxyadipyl-CoA dehydrogenase (NADH) | (3S)-3-Hydroxyadipyl-CoA + NAD+ => H+ + NADH + 3-Oxoadipyl-CoA | cytosol | 1.1.1.35 | (unknown gene and (HMPREF9345_RS06380 or HMPREF9345_RS11685)) or (HMPREF9345_RS06380 or HMPREF9345_RS11685) | -
RE0578C: Palmitoyl Coenzyme A Hydrolase | docosanoylcoa + H2O <=> CoA + Behenic acid + H+ | cytosol | - | HMPREF9345_RS04355 or HMPREF9345_RS07915 | -
RE0579C: Palmitoyl Coenzyme A Hydrolase | H2O + tetracosanoyl-CoA (n-C24:0CoA) <=> CoA + H+ + lignocerate | cytosol | 3.1.2.2 | HMPREF9345_RS04355 or HMPREF9345_RS07915 | -
RE3237C: RE3237 | H2O + nervonyl coenzyme A <=> CoA + H+ + nervonate | cytosol | - | HMPREF9345_RS04355 or HMPREF9345_RS07915 | -
RE3238C: RE3238 | 11-cis-eicosenoyl-CoA + H2O <=> Eicosenoic acid + CoA + H+ | cytosol | - | HMPREF9345_RS04355 or HMPREF9345_RS07915 | -
RE3239C: RE3239 | cis-13-docosenoyl-CoA + H2O <=> CoA + docosenoic acid (C22:1) + H+ | cytosol | - | HMPREF9345_RS04355 or HMPREF9345_RS07915 | -